Plant polysaccharide degradation in Escherichia coli PA45
Subsystem of AGORA2 Escherichia coli PA45, a genome-scale metabolic model of Escherichia coli PA45, version 2.01. It holds 3 reactions and 1 gene.

reaction | equation | compartment | EC | gene rule | PMID
a-galactosidase (melibiose) | H2O + Melibiose → D-Galactose + D-glucose | cytosol | 3.2.1.22 | BD57_RS01085 | -
a-galactosidase (stachyose) | H2O + Stachyose ⇌ D-Galactose + Raffinose | cytosol | 3.2.1.22 | BD57_RS01085 | -
Raffinose galactohydrolase | H2O + Raffinose → D-Galactose + Sucrose | cytosol | 3.2.1.22 | BD57_RS01085 | -